KBase model GCF_000007765.1: Ubiquinone and other terpenoid-quinone biosynthesis
Organism: Coxiella burnetii RSA 493
14 reactions and 6 genes.
The model file names no subsystems; reactions are grouped by the subsystem or pathway that their identifiers have in BiGG, VMH, KEGG or MetaCyc, so a group may be only a fragment of its pathway.

1. L-Tyrosine:2-oxoglutarate aminotransferase, EC 2.6.1.1, 2.6.1.5, 2.6.1.57
   2-Oxoglutarate + L-Tyrosine <-> L-Glutamate + p-hydroxyphenylpyruvate  (cytosol)
   Genes: aspB

2. chorismate pyruvate-lyase (4-hydroxybenzoate-forming), EC 4.1.3.40
   Chorismate -> Pyruvate + 4-Hydroxybenzoate  (cytosol)
   Genes: CBU_0054

3. solanesyl-diphosphate:4-hydroxybenzoate nonaprenyltransferase, EC 2.5.1.39
   4-Hydroxybenzoate + Solanesyl diphosphate <-> PPi + H+ + Nonaprenyl-4-hydroxybenzoate  (cytosol)
   Genes: ubiA

4. all-trans-octaprenyl-diphosphate:4-hydroxybenzoate 3-octaprenyltransferase, EC 2.5.1.-, 2.5.1.39
   4-Hydroxybenzoate + Farnesylfarnesylgeraniol -> PPi + H+ + 3-Octaprenyl-4-hydroxybenzoate  (cytosol)
   Genes: ubiA

5. 3-octaprenyl-4-hydroxybenzoate carboxy-lyase, EC 4.1.1.-
   H+ + 3-Octaprenyl-4-hydroxybenzoate -> CO2 + 2-Octaprenylphenol  (cytosol)

6. rxn03394, EC 1.14.13.-
   NADPH + O2 + H+ + 2-Octaprenylphenol -> H2O + NADP + 2-Octaprenyl-6-hydroxyphenol  (cytosol)
   Genes: ubiB

7. S-adenosyl-L-methionine:3-(all-trans-octaprenyl)benzene-1,2-diol 2-O-methyltransferase, EC 2.1.1.222
   S-Adenosyl-L-methionine + 2-Octaprenyl-6-hydroxyphenol <-> S-Adenosyl-homocysteine + H+ + 2-Octaprenyl-6-methoxyphenol  (cytosol)
   Genes: ubiG

8. 3-demethylubiquinone-9 3-o-methyltransferase, EC 2.1.1.64
   S-Adenosyl-L-methionine + 2-Octaprenyl-3-methyl-5-hydroxy-6-methoxy-1,4-benzoquinone <-> S-Adenosyl-homocysteine + H+ + Ubiquinone-8  (cytosol)
   Genes: ubiG

9. rxn03397_c0, EC 2.1.1.201
   S-Adenosyl-L-methionine + 2-Octaprenyl-6-methoxy-1,4-benzoquinone -> S-Adenosyl-homocysteine + H+ + 2-Octaprenyl-3-methyl-6-methoxy-1,4-benzoquinone  (cytosol)

10. 2-Octaprenyl-3-methyl-6-methoxy-1,4-benzoquinone ,NADPH2:oxygen oxidoreductase, EC 1.14.13.-
   NADPH + O2 + H+ + 2-Octaprenyl-3-methyl-6-methoxy-1,4-benzoquinone -> H2O + NADP + 2-Octaprenyl-3-methyl-5-hydroxy-6-methoxy-1,4-benzoquinone  (cytosol)
   Genes: visC

11. Chorismate hydroxymutase, EC 5.4.4.2, 5.4.99.6
   Chorismate -> Isochorismate  (cytosol)

12. (1R,6R)-6-hydroxy-2-succinylcyclohexa-2,4-diene-1-carboxylate hydrolyase (2-succinylbenzoate-forming), EC 4.2.1.113
   SHCHC -> H2O + Succinylbenzoate  (cytosol)

13. O-Succinylbenzoate:CoA ligase (AMP-forming), EC 6.2.1.26
   ATP + CoA + Succinylbenzoate -> PPi + AMP + H+ + Succinylbenzoyl-CoA  (cytosol)

14. O-Succinylbenzoyl-CoA 1,4-dihydroxy-2-naphthoate-lyase, EC 4.1.3.36
   Succinylbenzoyl-CoA -> CoA + 1-4-Dihydroxy-2-naphthoate  (cytosol)

Genes: ubiG, ubiA, aspB, CBU_0054, visC, ubiB